Lipopolysaccharide biosynthesis in Parabacteroides distasonis ATCC 8503
Subsystem of . (ModelSEED/MicrobiomeNotebooks), a genome-scale metabolic model of Parabacteroides distasonis ATCC 8503. It holds 12 reactions and 19 genes.
The model file names no subsystems; reactions are grouped by the subsystem or pathway that their identifiers have in BiGG, VMH, KEGG or MetaCyc, so a group may be only a fragment of its pathway.

1. phosphoenolpyruvate:D-arabinose-5-phosphate C-(1-carboxyvinyl)transferase (phosphate-hydrolysing, 2-carboxy-2-oxoethyl-forming), EC 2.5.1.55, 4.1.2.16
   H2O + Phosphoenolpyruvate + D-Arabinose5-phosphate → Phosphate + 3-Deoxy-D-manno-octulosonate8-phosphate  (cytosol)
   Genes: MGNFBC_01485

2. 3-Deoxy-D-manno-octulosonate-8-phosphate 8-phosphohydrolase, EC 3.1.3.45
   H2O + 3-Deoxy-D-manno-octulosonate8-phosphate → Phosphate + KDO  (cytosol)
   Genes: MGNFBC_00875

3. CTP:3-deoxy-D-manno-octulosonate cytidylyltransferase, EC 2.7.7.38
   CTP + KDO → PPi + H+ + CMP-KDO  (cytosol)
   Genes: MGNFBC_02705 or MGNFBC_13580

4. CMP-3-deoxy-D-manno-oct-2-ulosonate:(KDO)-lipid IVA 3-deoxy-D-manno-oct-2-ulosonate transferase, EC 2.4.99.13
   CMP-KDO + KDO-lipid IV(A) ⇌ CMP + H+ + kdo2-lipid iva  (cytosol)
   Genes: MGNFBC_11845

5. Endotoxin Synthesis (lauroyl transferase), EC 2.3.1.-, 2.3.1.241
   kdo2-lipid iva + Dodecanoyl-ACP → Lauroyl-KDO2-lipid IV(A) + ACP  (cytosol)
   Genes: MGNFBC_00235 or MGNFBC_00235

6. CMP-3-deoxy-D-manno-oct-2-ulosonate:lipid IVA 3-deoxy-D-manno-oct-2-ulosonate transferase, EC 2.4.99.12
   CMP-KDO + Lipid IV(A) ⇌ CMP + H+ + KDO-lipid IV(A)  (cytosol)
   Genes: MGNFBC_11845

7. (R)-3-Hydroxytetradecanoly-[acyl-carrier-protein]:UDP-N-acetyl-glucosamine 3-O-(3-hydroxytetradecanoyl)transferase, EC 2.3.1.129
   UDP-N-acetylglucosamine + H+ + HMA → UDP-3-O-(beta-hydroxymyristoyl)-N-acetylglucosamine + ACP  (cytosol)
   Genes: (MGNFBC_02010 or MGNFBC_10985 or MGNFBC_18765) and (MGNFBC_02920 or MGNFBC_02935 or MGNFBC_14565 or MGNFBC_18735 or MGNFBC_18780)

8. UDP-3-O-[(3R)-3-hydroxymyristoyl]-N-acetylglucosamine amidohydrolase, EC 3.5.1.108
   H2O + UDP-3-O-(beta-hydroxymyristoyl)-N-acetylglucosamine ⇌ Acetate + UDP-3-O-(beta-hydroxymyristoyl)-D-glucosamine  (cytosol)
   Genes: MGNFBC_10980

9. (3R)-3-hydroxymyristoyl-[acyl-carrier protein]:UDP-3-O-[(3R)-3-hydroxymyristoyl]-alpha-D-glucosamine N-acetyltransferase, EC 2.3.1.191
   UDP-3-O-(beta-hydroxymyristoyl)-D-glucosamine + HMA → UDP-2,3-bis(3-hydroxytetradecanoyl)glucosamine + ACP  (cytosol)
   Genes: MGNFBC_10975

10. UDP-2,3-bis(3-hydroxytetradecanoyl)glucosamine:2,3-bis-(3-hydroxytetradecanoyl)-alpha-D-glucosaminyl-1-phosphate 2,3-bis(3-hydroxytetradecanoyl)-glucosaminyltransferase, EC 2.4.1.182
   UDP-2,3-bis(3-hydroxytetradecanoyl)glucosamine + Lipid X ⇌ UDP + Lipid A disaccharide  (cytosol)
   Genes: MGNFBC_13605

11. ATP:2,3,2',3'-tetrakis(3-hydroxytetradecanoyl)-D-glucosaminyl-beta-D-1,6-glucosaminyl-alpha-phosphate 4-O'-phosphotransferase, EC 2.7.1.130
   ATP + Lipid A disaccharide → ADP + H+ + Lipid IV(A)  (cytosol)
   Genes: MGNFBC_20390

12. UDP-2,3-bis[(3R)-3-hydroxymyristoyl]-alpha-D-glucosamine 2,3-bis[(3R)-3-hydroxymyristoyl]-beta-D-glucosaminyl 1-phosphate phosphohydrolase, EC 3.6.1.54
   H2O + UDP-2,3-bis(3-hydroxytetradecanoyl)glucosamine → 2 H+ + UMP + Lipid X  (cytosol)
   Genes: MGNFBC_13385

Genes: MGNFBC_20390, MGNFBC_01485, MGNFBC_00875, MGNFBC_13605, MGNFBC_10975, MGNFBC_10980, MGNFBC_02705, MGNFBC_13580, MGNFBC_00235, MGNFBC_11845, MGNFBC_02010, MGNFBC_10985, MGNFBC_18765, MGNFBC_02920, MGNFBC_02935, MGNFBC_14565, MGNFBC_18735, MGNFBC_18780, MGNFBC_13385